Path2Models BMID000000140713: Fatty acid elongation
Organism: Desulfovibrio desulfuricans (strain ATCC 27774 / DSM 6949)
1 reaction and 1 gene.
The model assigns no subsystems; reactions are grouped by the KEGG pathway of their KEGG reaction, so a group may be only a fragment of its pathway. Arrows are two-way because the pipeline did not curate directions.

1. Palmitoyl-CoA hydrolase (MNXR1988_i), EC 3.1.2.2, 3.1.2.22
   H2O + palmitoyl-CoA <=> H(+) + palmitate + CoA  (intracellular)
   Genes: Ddes_1253